AGORA2 Streptococcus agalactiae GB00923: Fatty acid synthesis
Organism: Streptococcus agalactiae GB00923
120 reactions and 9 genes.

reaction | equation | compartment | EC | gene rule | PMID
3OAS10M11: 10-methyl-undecanoyl-ACPmalonyl-[acyl-carrier-protein] C-acyltransferase (decarboxylating) | 10-methyl-undecanoyl-ACP + H+ + Malonyl-[acyl-carrier protein] => 12-methyl-3-oxo-tridecanoyl-ACP + acyl carrier protein + CO2 | cytosol | 2.3.1.41 | SAG0360_RS119570 and (SAG0360_RS119120 or SAG0360_RS119595) | -
3OAR12M13: 12-methyl-3-oxo-tridecanoyl-ACPNADP+ oxidoreductase | 12-methyl-3-oxo-tridecanoyl-ACP + H+ + NADPH <=> 12-methyl-3-hydroxy-tridecanoyl-ACP + NADP+ | cytosol | 1.1.1.100 | SAG0360_RS119590 or SAG0360_RS119155 | -
3OAS12M13: 12-methyl-tridecanoyl-ACPmalonyl-[acyl-carrier-protein] C-acyltransferase (decarboxylating) | 12-methyl-tridecanoyl-ACP + H+ + Malonyl-[acyl-carrier protein] => 14-methyl-3-oxo-pentadecanoyl-ACP + acyl carrier protein + CO2 | cytosol | 2.3.1.41 | SAG0360_RS119570 and (SAG0360_RS119595 or SAG0360_RS119120) | -
3OAR14M15: 14-methyl-3-oxo-pentadecanoyl-ACPNADP+ oxidoreductase | 14-methyl-3-oxo-pentadecanoyl-ACP + H+ + NADPH <=> 14-methyl-3-hydroxy-pentadecanoyl-ACP + NADP+ | cytosol | 1.1.1.100 | SAG0360_RS119590 or SAG0360_RS119155 | -
3OAS2M3: 2-methylpropionyl-ACPmalonyl-[acyl-carrier-protein] C-acyltransferase (decarboxylating) | 2-methylpropionyl-ACP,isobutyryl-ACP + H+ + Malonyl-[acyl-carrier protein] => 4-methyl-3-oxo-pentanoyl-ACP + acyl carrier protein + CO2 | cytosol | 2.3.1.41 | SAG0360_RS119570 and (SAG0360_RS119120 or SAG0360_RS119595) | -
3OAR4M5: 4-methyl-3-oxo-pentanoyl-ACPNADP+ oxidoreductase | 4-methyl-3-oxo-pentanoyl-ACP + H+ + NADPH <=> 4-methyl-3-hydroxy-pentanoyl-ACP + NADP+ | cytosol | 1.1.1.100 | SAG0360_RS119155 or SAG0360_RS119590 | -
3OAS3M4: 3-methylbutanoyl-ACPmalonyl-[acyl-carrier-protein] C-acyltransferase (decarboxylating) | 3-methylbutanoyl-ACP,isovaleryl-ACP + H+ + Malonyl-[acyl-carrier protein] => 5-methyl-3-oxo-hexanoyl-ACP + acyl carrier protein + CO2 | cytosol | 2.3.1.41 | (SAG0360_RS119595 or SAG0360_RS119120) and SAG0360_RS119570 | -
3OAR5M6: 5-methyl-3-oxo-hexanoyl-ACPNADP+ oxidoreductase | 5-methyl-3-oxo-hexanoyl-ACP + H+ + NADPH <=> 5-methyl-3-hydroxy-hexanoyl-ACP + NADP+ | cytosol | 1.1.1.100 | SAG0360_RS119590 or SAG0360_RS119155 | -
3HAD5M6: 5-methyl-3-hydroxy-hexanoyl-ACP hydro-lyase | 5-methyl-3-hydroxy-hexanoyl-ACP => 5-methyl-trans-hex-2-enoyl-ACP + H2O | cytosol | 4.2.1.59 | - | -
EAR5M6x: 5-methyl-trans-hex-2-enoyl-ACPNAD+ oxidoreductase (A-specific) | 5-methyl-trans-hex-2-enoyl-ACP + H+ + NADH => 5-methyl-hexanoyl-ACP + NAD+ | cytosol | 1.3.1.9 | - | -
3OAS5M6: 5-methyl-hexanoyl-ACPmalonyl-[acyl-carrier-protein] C-acyltransferase (decarboxylating) | 5-methyl-hexanoyl-ACP + H+ + Malonyl-[acyl-carrier protein] => 7-methyl-3-oxo-octanoyl-ACP + acyl carrier protein + CO2 | cytosol | 2.3.1.41 | (SAG0360_RS119120 or SAG0360_RS119595) and SAG0360_RS119570 | -
3OAR7M8: 7-methyl-3-oxo-octanoyl-ACPNADP+ oxidoreductase | 7-methyl-3-oxo-octanoyl-ACP + H+ + NADPH <=> 7-methyl-3-hydroxy-octanoyl-ACP + NADP+ | cytosol | 1.1.1.100 | SAG0360_RS119155 or SAG0360_RS119590 | -
3HAD7M8: 7-methyl-3-hydroxy-octanoyl-ACP hydro-lyase | 7-methyl-3-hydroxy-octanoyl-ACP => 7-methyl-trans-oct-2-enoyl-ACP + H2O | cytosol | 4.2.1.59 | - | -
EAR7M8x: 7-methyl-trans-oct-2-enoyl-ACPNAD+ oxidoreductase (A-specific) | 7-methyl-trans-oct-2-enoyl-ACP + H+ + NADH => 7-methyl-octanoyl-ACP + NAD+ | cytosol | 1.3.1.9 | - | -
3OAS7M8: 7-methyl-octanoyl-ACPmalonyl-[acyl-carrier-protein] C-acyltransferase (decarboxylating) | 7-methyl-octanoyl-ACP + H+ + Malonyl-[acyl-carrier protein] => 9-methyl-3-oxo-decanoyl-ACP + acyl carrier protein + CO2 | cytosol | 2.3.1.41 | (SAG0360_RS119120 or SAG0360_RS119595) and SAG0360_RS119570 | -
3OAR9M10: 9-methyl-3-oxo-decanoyl-ACPNADP+ oxidoreductase | 9-methyl-3-oxo-decanoyl-ACP + H+ + NADPH <=> 9-methyl-3-hydroxy-decanoyl-ACP + NADP+ | cytosol | 1.1.1.100 | SAG0360_RS119155 or SAG0360_RS119590 | -
3HAD9M10: 9-methyl-3-hydroxy-decanoyl-ACP hydro-lyase | 9-methyl-3-hydroxy-decanoyl-ACP => 9-methyl-trans-dec-2-enoyl-ACP + H2O | cytosol | 4.2.1.59 | - | -
EAR9M10x: 9-methyl-trans-dec-2-enoyl-ACPNAD+ oxidoreductase (A-specific) | 9-methyl-trans-dec-2-enoyl-ACP + H+ + NADH => 9-methyl-decanoyl-ACP + NAD+ | cytosol | 1.3.1.9 | - | -
3OAS9M10: 9-methyl-decanoyl-ACPmalonyl-[acyl-carrier-protein] C-acyltransferase (decarboxylating) | 9-methyl-decanoyl-ACP + H+ + Malonyl-[acyl-carrier protein] => 11-methyl-3-oxo-dodecanoyl-ACP + acyl carrier protein + CO2 | cytosol | 2.3.1.41 | SAG0360_RS119570 and (SAG0360_RS119120 or SAG0360_RS119595) | -
3OAR11M12: 11-methyl-3-oxo-dodecanoyl-ACPNADP+ oxidoreductase | 11-methyl-3-oxo-dodecanoyl-ACP + H+ + NADPH <=> 11-methyl-3-hydroxy-dodecanoyl-ACP + NADP+ | cytosol | 1.1.1.100 | SAG0360_RS119590 or SAG0360_RS119155 | -
3HAD11M12: 11-methyl-3-hydroxy-dodecanoyl-ACP hydro-lyase | 11-methyl-3-hydroxy-dodecanoyl-ACP => 11-methyl-trans-dodec-2-enoyl-ACP + H2O | cytosol | 4.2.1.59 | - | -
EAR11M12x: 11-methyl-trans-dodec-2-enoyl-ACPNAD+ oxidoreductase (A-specific) | 11-methyl-trans-dodec-2-enoyl-ACP + H+ + NADH => 11-methyl-dodecanoyl-ACP + NAD+ | cytosol | 1.3.1.9 | - | -
3OAS11M12: 11-methyl-dodecanoyl-ACPmalonyl-[acyl-carrier-protein] C-acyltransferase (decarboxylating) | 11-methyl-dodecanoyl-ACP + H+ + Malonyl-[acyl-carrier protein] => 13-methyl-3-oxo-tetra-decanoyl-ACP + acyl carrier protein + CO2 | cytosol | 2.3.1.41 | SAG0360_RS119570 and (SAG0360_RS119120 or SAG0360_RS119595) | -
3OAR13M14: 13-methyl-3-oxo-tetra-decanoyl-ACPNADP+ oxidoreductase | 13-methyl-3-oxo-tetra-decanoyl-ACP + H+ + NADPH <=> 13-methyl-3-hydroxy-tetra-decanoyl-ACP + NADP+ | cytosol | 1.1.1.100 | SAG0360_RS119155 or SAG0360_RS119590 | -
3HAD13M14: 13-methyl-3-hydroxy-tetra-decanoyl-ACP hydro-lyase | 13-methyl-3-hydroxy-tetra-decanoyl-ACP => 13-methyl-trans-tetra-dec-2-enoyl-ACP + H2O | cytosol | 4.2.1.59 | - | -
EAR13M14x: 13-methyl-trans-tetra-dec-2-enoyl-ACPNAD+ oxidoreductase (A-specific) | 13-methyl-trans-tetra-dec-2-enoyl-ACP + H+ + NADH => 13-methyl-tetra-decanoyl-ACP + NAD+ | cytosol | 1.3.1.9 | - | -
3OAS13M14: 13-methyl-tetra-decanoyl-ACPmalonyl-[acyl-carrier-protein] C-acyltransferase (decarboxylating) | 13-methyl-tetra-decanoyl-ACP + H+ + Malonyl-[acyl-carrier protein] => 15-methyl-3-oxo-hexa-decanoyl-ACP + acyl carrier protein + CO2 | cytosol | 2.3.1.41 | (SAG0360_RS119120 or SAG0360_RS119595) and SAG0360_RS119570 | -
3OAR15M16: 15-methyl-3-oxo-hexa-decanoyl-ACPNADP+ oxidoreductase | 15-methyl-3-oxo-hexa-decanoyl-ACP + H+ + NADPH <=> 15-methyl-3-hydroxy-hexa-decanoyl-ACP + NADP+ | cytosol | 1.1.1.100 | SAG0360_RS119155 or SAG0360_RS119590 | -
3HAD15M16: 15-methyl-3-hydroxy-hexa-decanoyl-ACP hydro-lyase | 15-methyl-3-hydroxy-hexa-decanoyl-ACP => 15-methyl-trans-hexa-dec-2-enoyl-ACP + H2O | cytosol | 4.2.1.59 | - | -
EAR15M16x: 15-methyl-trans-hexa-dec-2-enoyl-ACPNAD+ oxidoreductase (A-specific) | 15-methyl-trans-hexa-dec-2-enoyl-ACP + H+ + NADH => 15-methyl-hexa-decanoyl-ACP + NAD+ | cytosol | 1.3.1.9 | - | -
3OAS4M3O6: 4-methyl-3-oxo-hexanoyl-ACPmalonyl-[acyl-carrier-protein] C-acyltransferase (decarboxylating) | 2-methylbutanoyl-ACP,2-methylbutyryl-ACP + H+ + Malonyl-[acyl-carrier protein] => 4-methyl-3-oxo-hexanoyl-ACP + acyl carrier protein + CO2 | cytosol | 2.3.1.41 | SAG0360_RS119570 and (SAG0360_RS119120 or SAG0360_RS119595) | -
3OAR4M6: 4-methyl-3-oxo-hexanoyl-ACPNADP+ oxidoreductase | 4-methyl-3-oxo-hexanoyl-ACP + H+ + NADPH <=> 4-methyl-3-hydroxy-hexanoyl-ACP + NADP+ | cytosol | 1.1.1.100 | SAG0360_RS119155 or SAG0360_RS119590 | -
3HAD4M6: 4-methyl-3-hydroxy-hexanoyl-ACP hydro-lyase | 4-methyl-3-hydroxy-hexanoyl-ACP => 4-methyl-trans-hex-2-enoyl-ACP + H2O | cytosol | 4.2.1.59 | - | -
EAR4M6: 4mthex2eACP[c][e]:nad[c]P+ oxidoreductase (A-specific) | 4-methyl-trans-hex-2-enoyl-ACP + H+ + NADPH => 4-methyl-hexanoyl-ACP + NADP+ | cytosol | 1.3.1.10 | - | -
3OAS4M6: 4-methyl-hexanoyl-ACPmalonyl-[acyl-carrier-protein] C-acyltransferase (decarboxylating) | 4-methyl-hexanoyl-ACP + H+ + Malonyl-[acyl-carrier protein] => 6-methyl-3-oxo-octanoyl-ACP + acyl carrier protein + CO2 | cytosol | 2.3.1.41 | (SAG0360_RS119120 or SAG0360_RS119595) and SAG0360_RS119570 | -
3OAR6M8: 6-methyl-3-oxo-octanoyl-ACPNADP+ oxidoreductase | 6-methyl-3-oxo-octanoyl-ACP + H+ + NADPH <=> 6-methyl-3-hydroxy-octanoyl-ACP + NADP+ | cytosol | 1.1.1.100 | SAG0360_RS119155 or SAG0360_RS119590 | -
3HAD6M8: 6-methyl-3-hydroxy-octanoyl-ACP hydro-lyase | 6-methyl-3-hydroxy-octanoyl-ACP => 6-methyl-trans-oct-2-enoyl-ACP + H2O | cytosol | 4.2.1.59 | - | -
EAR6M8x: 6-methyl-trans-oct-2-enoyl-ACPNAD+ oxidoreductase (A-specific) | 6-methyl-trans-oct-2-enoyl-ACP + H+ + NADH => 6-methyl-octanoyl-ACP + NAD+ | cytosol | 1.3.1.9 | - | -
3OAS6M8: 6-methyl-octanoyl-ACPmalonyl-[acyl-carrier-protein] C-acyltransferase (decarboxylating) | 6-methyl-octanoyl-ACP + H+ + Malonyl-[acyl-carrier protein] => 8-methyl-3-oxo-decanoyl-ACP + acyl carrier protein + CO2 | cytosol | 2.3.1.41 | SAG0360_RS119570 and (SAG0360_RS119120 or SAG0360_RS119595) | -
3OAR8M10: 8-methyl-3-oxo-decanoyl-ACPNADP+ oxidoreductase | 8-methyl-3-oxo-decanoyl-ACP + H+ + NADPH <=> 8-methyl-3-hydroxy-decanoyl-ACP + NADP+ | cytosol | 1.1.1.100 | SAG0360_RS119155 or SAG0360_RS119590 | -
3HAD8M10: 8-methyl-3-hydroxy-decanoyl-ACP hydro-lyase | 8-methyl-3-hydroxy-decanoyl-ACP => 8-methyl-trans-dec-2-enoyl-ACP + H2O | cytosol | 4.2.1.59 | - | -
EAR8M10x: 8-methyl-trans-dec-2-enoyl-ACPNAD+ oxidoreductase (A-specific) | 8-methyl-trans-dec-2-enoyl-ACP + H+ + NADH => 8-methyl-decanoyl-ACP + NAD+ | cytosol | 1.3.1.9 | - | -
3OAS8M10: 8-methyl-decanoyl-ACPmalonyl-[acyl-carrier-protein] C-acyltransferase (decarboxylating) | 8-methyl-decanoyl-ACP + H+ + Malonyl-[acyl-carrier protein] => 10-methyl-3-oxo-dodecanoyl-ACP + acyl carrier protein + CO2 | cytosol | 2.3.1.41 | SAG0360_RS119570 and (SAG0360_RS119595 or SAG0360_RS119120) | -
3OAR10M12: 10-methyl-3-oxo-dodecanoyl-ACPNADP+ oxidoreductase | 10-methyl-3-oxo-dodecanoyl-ACP + H+ + NADPH <=> 10-methyl-3-hydroxy-dodecanoyl-ACP + NADP+ | cytosol | 1.1.1.100 | SAG0360_RS119590 or SAG0360_RS119155 | -
3HAD10M12: 10-methyl-3-hydroxy-dodecanoyl-ACP hydro-lyase | 10-methyl-3-hydroxy-dodecanoyl-ACP => 10-methyl-trans-dodec-2-enoyl-ACP + H2O | cytosol | 4.2.1.59 | - | -
EAR10M12: 10mtddec2eACP[c][e]:nad[c]P+ oxidoreductase (A-specific) | 10-methyl-trans-dodec-2-enoyl-ACP + H+ + NADPH => 10-methyl-dodecanoyl-ACP + NADP+ | cytosol | 1.3.1.10 | - | -
3OAS10M12: 10-methyl-dodecanoyl-ACPmalonyl-[acyl-carrier-protein] C-acyltransferase (decarboxylating) | 10-methyl-dodecanoyl-ACP + H+ + Malonyl-[acyl-carrier protein] => 12-methyl-3-oxo-tetra-decanoyl-ACP + acyl carrier protein + CO2 | cytosol | 2.3.1.41 | (SAG0360_RS119595 or SAG0360_RS119120) and SAG0360_RS119570 | -
3OAR12M14: 12-methyl-3-oxo-tetra-decanoyl-ACPNADP+ oxidoreductase | 12-methyl-3-oxo-tetra-decanoyl-ACP + H+ + NADPH <=> 12-methyl-3-hydroxy-tetra-decanoyl-ACP + NADP+ | cytosol | 1.1.1.100 | SAG0360_RS119155 or SAG0360_RS119590 | -
3HAD12M14: 12-methyl-3-hydroxy-tetra-decanoyl-ACP hydro-lyase | 12-methyl-3-hydroxy-tetra-decanoyl-ACP => 12-methyl-trans-tetra-dec-2-enoyl-ACP + H2O | cytosol | 4.2.1.59 | - | -
EAR12M14x: 12-methyl-trans-tetra-dec-2-enoyl-ACPNAD+ oxidoreductase (A-specific) | 12-methyl-trans-tetra-dec-2-enoyl-ACP + H+ + NADH => 12-methyl-tetra-decanoyl-ACP + NAD+ | cytosol | 1.3.1.9 | - | -
3OAS12M14: 12-methyl-tetra-decanoyl-ACPmalonyl-[acyl-carrier-protein] C-acyltransferase (decarboxylating) | 12-methyl-tetra-decanoyl-ACP + H+ + Malonyl-[acyl-carrier protein] => 14-methyl-3-oxo-hexa-decanoyl-ACP + acyl carrier protein + CO2 | cytosol | 2.3.1.41 | SAG0360_RS119570 and (SAG0360_RS119120 or SAG0360_RS119595) | -
3OAR14M16: 14-methyl-3-oxo-hexa-decanoyl-ACPNADP+ oxidoreductase | 14-methyl-3-oxo-hexa-decanoyl-ACP + H+ + NADPH <=> 14-methyl-3-hydroxy-hexa-decanoyl-ACP + NADP+ | cytosol | 1.1.1.100 | SAG0360_RS119155 or SAG0360_RS119590 | -
3HAD14M16: 14-methyl-3-hydroxy-hexa-decanoyl-ACP hydro-lyase | 14-methyl-3-hydroxy-hexa-decanoyl-ACP => 14-methyl-trans-hexa-dec-2-enoyl-ACP + H2O | cytosol | 4.2.1.59 | - | -
EAR14M16x: 14-methyl-trans-hexa-dec-2-enoyl-ACPNAD+ oxidoreductase (A-specific) | 14-methyl-trans-hexa-dec-2-enoyl-ACP + H+ + NADH => 14-methyl-hexa-decanoyl-ACP + NAD+ | cytosol | 1.3.1.9 | - | -
3OAS4M5: 4-methyl-pentanoyl-ACPmalonyl-[acyl-carrier-protein] C-acyltransferase (decarboxylating) | 4-methyl-pentanoyl-ACP + H+ + Malonyl-[acyl-carrier protein] => 6-methyl-3-oxo-heptanoyl-ACP + acyl carrier protein + CO2 | cytosol | 2.3.1.41 | SAG0360_RS119570 and (SAG0360_RS119120 or SAG0360_RS119595) | -
3OAR6M7: 6-methyl-3-oxo-heptanoyl-ACPNADP+ oxidoreductase | 6-methyl-3-oxo-heptanoyl-ACP + H+ + NADPH <=> 6-methyl-3-hydroxy-heptanoyl-ACP + NADP+ | cytosol | 1.1.1.100 | SAG0360_RS119155 or SAG0360_RS119590 | -
3OAS6M7: 6-methyl-heptanoyl-ACPmalonyl-[acyl-carrier-protein] C-acyltransferase (decarboxylating) | 6-methyl-heptanoyl-ACP + H+ + Malonyl-[acyl-carrier protein] => 8-methyl-3-oxo-nonanoyl-ACP + acyl carrier protein + CO2 | cytosol | 2.3.1.41 | SAG0360_RS119570 and (SAG0360_RS119120 or SAG0360_RS119595) | -
3OAR8M9: 8-methyl-3-oxo-nonanoyl-ACPNADP+ oxidoreductase | 8-methyl-3-oxo-nonanoyl-ACP + H+ + NADPH <=> 8-methyl-3-hydroxy-nonanoyl-ACP + NADP+ | cytosol | 1.1.1.100 | SAG0360_RS119155 or SAG0360_RS119590 | -
3OAS8M9: 8-methyl-nonanoyl-ACPmalonyl-[acyl-carrier-protein] C-acyltransferase (decarboxylating) | 8-methyl-nonanoyl-ACP + H+ + Malonyl-[acyl-carrier protein] => 10-methyl-3-oxo-undecanoyl-ACP + acyl carrier protein + CO2 | cytosol | 2.3.1.41 | SAG0360_RS119570 and (SAG0360_RS119120 or SAG0360_RS119595) | -
3OAR10M11: 10-methyl-3-oxo-undecanoyl-ACPNADP+ oxidoreductase | 10-methyl-3-oxo-undecanoyl-ACP + H+ + NADPH <=> 10-methyl-3-hydroxy-undecanoyl-ACP + NADP+ | cytosol | 1.1.1.100 | SAG0360_RS119590 or SAG0360_RS119155 | -
ECOAH12: 3-hydroxyacyl-CoA dehydratase (3-hydroxyisobutyryl-CoA) | 2-Methylprop-2-enoyl-CoA + H2O => (S)-3-Hydroxyisobutyryl-CoA | cytosol | 4.2.1.17 | WP_000667365.1 | -
ECOAH9: 2-Methylprop-2-enoyl-CoA (2-Methylbut-2-enoyl-CoA) | 2-methylcrotonoyl-CoA(4-) + H2O <=> (2S,3S)-3-hydroxy-2-methylbutanoyl-CoA(4-) | cytosol | 4.2.1.17 | WP_000667365.1 | -
HACD9: 3-hydroxyacyl-CoA dehydrogenase (2-Methylacetoacetyl-CoA) | (2S,3S)-3-hydroxy-2-methylbutanoyl-CoA(4-) + NAD+ <=> 2-methylacetoacetyl-CoA(4-) + H+ + NADH | cytosol | 1.1.1.35 | (SAG0360_RS120805 and unknown gene) or SAG0360_RS120805 | -
FACOAL140i: Fatty-Acid- Coenzyme A Ligase (Tetradecanoate) | ATP + CoA + tetradecanoate (n-C14:0) => AMP + Diphosphate + Tetradecanoyl-CoA (n-C14:0CoA) | cytosol | 6.2.1.3 | SAG0360_RS112535 or WP_000894048.1 | -
FACOAL160i: C160 Fatty Acid Activation | ATP + CoA + Hexadecanoate (n-C16:0) => AMP + Palmitoyl-CoA (n-C16:0CoA) + Diphosphate | cytosol | 6.2.1.3 | SAG0360_RS112535 or WP_000894048.1 | -
FACOAL161: Fatty-Acid- Coenzyme A Ligase (Hexadecenoate) | ATP + CoA + Hexadecenoate (n-C16:1) <=> AMP + Hexadecenoyl-CoA (n-C16:1CoA) + Diphosphate | cytosol | - | SAG0360_RS112535 or WP_000894048.1 | -
FACOAL180i: C180 Fatty Acid Activation | ATP + CoA + octadecanoate (n-C18:0) => AMP + Diphosphate + Stearoyl-CoA (n-C18:0CoA) | cytosol | 6.2.1.3 | WP_000894048.1 or SAG0360_RS112535 | -
FACOAL181i: C181 Fatty Acid Activation | ATP + CoA + octadecenoate (n-C18:1) => AMP + Octadecenoyl-CoA (n-C18:1CoA) + Diphosphate | cytosol | 6.2.1.3 | WP_000894048.1 or SAG0360_RS112535 | -
FACOALAI15: fatty-acid--CoA ligase (ANTEISO15) | ATP + CoA + Fatty acid (Anteiso-C15:0) <=> fa4coa,Anteiso-C15:0 CoA Anteisopentadecanoyl-CoA + AMP + Diphosphate | cytosol | 6.2.1.3 | SAG0360_RS112535 or WP_000894048.1 | -
FACOALAI17: fatty-acid--CoA ligase (ANTEISO17) | ATP + CoA + Fatty acid (Anteiso-C17:0) <=> fa12coa,Anteiso-C17:0 CoA Anteisoheptadecanoyl-CoA + AMP + Diphosphate | cytosol | 6.2.1.3 | WP_000894048.1 or SAG0360_RS112535 | -
FACOALI14: fatty-acid--CoA ligase (ISO14) | ATP + CoA + Fatty acid (Iso-C14:0) <=> AMP + fa1coa,Iso-C14:0 CoA Isotetradecanoyl-CoA + Diphosphate | cytosol | 6.2.1.3 | SAG0360_RS112535 or WP_000894048.1 | -
FACOALI15: fatty-acid--CoA ligase (ISO15) | ATP + CoA + Fatty acid (Iso-C15:0) <=> AMP + fa3coa,Iso-C15:0 CoA Isopentadecanoyl-CoA + Diphosphate | cytosol | 6.2.1.3 | WP_000894048.1 or SAG0360_RS112535 | -
FACOALI16: fatty-acid--CoA ligase (ISO16) | ATP + CoA + Fatty acid (iso-C16:0) <=> AMP + fa6coa,Iso-C16:0 CoA Isohexadecanoyl-CoA + Diphosphate | cytosol | 6.2.1.3 | WP_000894048.1 or SAG0360_RS112535 | -
FACOALI17: fatty-acid--CoA ligase (ISO17) | ATP + CoA + Fatty acid (Iso-C17:0) <=> AMP + fa11coa, Iso-C17:0 CoA Isoheptadecanoyl-CoA + Diphosphate | cytosol | 6.2.1.3 | SAG0360_RS112535 or WP_000894048.1 | -
HACD1: 3-hydroxyacyl-CoA dehydrogenase (acetoacetyl-CoA) | Acetoacetyl-CoA + H+ + NADH <=> (S)-3-hydroxybutanoyl-CoA(4-) + NAD+ | cytosol | 1.1.1.35 | (SAG0360_RS120805 and unknown gene) or SAG0360_RS120805 | -
ECOAH1: 3-hydroxyacyl-CoA dehydratase (3-hydroxybutanoyl-CoA) | (S)-3-hydroxybutanoyl-CoA(4-) <=> crotonoyl-CoA(4-) + H2O | cytosol | 4.2.1.17 | WP_000667365.1 | -
HACD2: 3-hydroxyacyl-CoA dehydrogenase (3-oxohexanoyl-CoA) | 3-Oxohexanoyl-CoA + H+ + NADH <=> (S)-3-Hydroxyhexanoyl-CoA + NAD+ | cytosol | 1.1.1.35 | (unknown gene and SAG0360_RS120805) or SAG0360_RS120805 | -
HACD3: 3-hydroxyacyl-CoA dehydrogenase (3-oxooctanoyl-CoA) | 3-Oxooctanoyl-CoA + H+ + NADH <=> (S)-3-Hydroxyoctanoyl-CoA + NAD+ | cytosol | 1.1.1.35 | (unknown gene and SAG0360_RS120805) or SAG0360_RS120805 | -
ECOAH3: 3-hydroxyacyl-CoA dehydratase (3-hydroxyoctanoyl-CoA) | (S)-3-Hydroxyoctanoyl-CoA <=> H2O + trans-Oct-2-enoyl-CoA | cytosol | 4.2.1.17 | WP_000667365.1 | -
HACD4: 3-hydroxyacyl-CoA dehydrogenase (3-oxodecanoyl-CoA) | 3-Oxodecanoyl-CoA + H+ + NADH <=> (S)-3-Hydroxydecanoyl-CoA + NAD+ | cytosol | 1.1.1.35 | (SAG0360_RS120805 and unknown gene) or SAG0360_RS120805 | -
ECOAH4: 3-hydroxyacyl-CoA dehydratase (3-hydroxydecanoyl-CoA) | (S)-3-Hydroxydecanoyl-CoA <=> trans-Dec-2-enoyl-CoA + H2O | cytosol | 4.2.1.17 | WP_000667365.1 | -
HACD5: 3-hydroxyacyl-CoA dehydrogenase (3-oxododecanoyl-CoA) | 3-Oxododecanoyl-CoA + H+ + NADH <=> (S)-3-Hydroxydodecanoyl-CoA + NAD+ | cytosol | 1.1.1.35 | (unknown gene and SAG0360_RS120805) or SAG0360_RS120805 | -
ECOAH5: 3-hydroxyacyl-CoA dehydratase (3-hydroxydodecanoyl-CoA) | (S)-3-Hydroxydodecanoyl-CoA <=> trans-Dodec-2-enoyl-CoA + H2O | cytosol | 4.2.1.17 | WP_000667365.1 | -
HACD6: 3-hydroxyacyl-CoA dehydrogenase (3-oxotetradecanoyl-CoA) | 3-Oxotetradecanoyl-CoA + H+ + NADH <=> (S)-3-Hydroxytetradecanoyl-CoA + NAD+ | cytosol | 1.1.1.35 | (SAG0360_RS120805 and unknown gene) or SAG0360_RS120805 | -
ECOAH6: 3-hydroxyacyl-CoA dehydratase (3-hydroxytetradecanoyl-CoA) | (S)-3-Hydroxytetradecanoyl-CoA <=> H2O + trans-Tetradec-2-enoyl-CoA | cytosol | 4.2.1.17 | WP_000667365.1 | -
HACD7: 3-hydroxyacyl-CoA dehydrogenase (3-oxohexadecanoyl-CoA) | 3-oxopalmitoyl-CoA(4-) + H+ + NADH <=> (S)-3-Hydroxyhexadecanoyl-CoA + NAD+ | cytosol | 1.1.1.35 | (SAG0360_RS120805 and unknown gene) or SAG0360_RS120805 | -
ECOAH7: 3-hydroxyacyl-CoA dehydratase (3-hydroxyhexadecanoyl-CoA) | (S)-3-Hydroxyhexadecanoyl-CoA <=> H2O + trans-Hexadec-2-enoyl-CoA | cytosol | 4.2.1.17 | WP_000667365.1 | -
HADPCOADH3: 3-hydroxyadipyl-CoA dehydrogenase (NADH) | (3S)-3-Hydroxyadipyl-CoA + NAD+ => H+ + NADH + 3-Oxoadipyl-CoA | cytosol | 1.1.1.35 | (SAG0360_RS120805 and unknown gene) or SAG0360_RS120805 | -
KAS14: beta-ketoacyl-ACP synthase | Acetyl-ACP + H+ + Malonyl-[acyl-carrier protein] => acyl carrier protein + Acetoacetyl-ACP + CO2 | cytosol | 2.3.1.41 | SAG0360_RS119570 and (SAG0360_RS119595 or SAG0360_RS119120) | -
3OAR40: 3-oxoacyl-[acyl-carrier-protein] reductase (n-C4:0) | Acetoacetyl-ACP + H+ + NADPH <=> (3R)-3-Hydroxyacyl-[acyl-carrier protein] + NADP+ | cytosol | 1.1.1.100 | SAG0360_RS119590 or SAG0360_RS119155 | -
3HAD40: 3-hydroxyacyl-[acyl-carrier-protein] dehydratase (n-C4:0) | (3R)-3-Hydroxyacyl-[acyl-carrier protein] => But-2-enoyl-[acyl-carrier protein] + H2O | cytosol | 4.2.1.59 | - | -
EAR40x: enoyl-[acyl-carrier-protein] reductase (NADH) (n-C4:0) | But-2-enoyl-[acyl-carrier protein] + H+ + NADH => Butyryl-ACP (n-C4:0ACP) + NAD+ | cytosol | 1.3.1.9 | - | -
3OAS60: 3-oxoacyl-[acyl-carrier-protein] synthase (n-C6:0) | Butyryl-ACP (n-C4:0ACP) + H+ + Malonyl-[acyl-carrier protein] => 3-Oxohexanoyl-[acyl-carrier protein] + acyl carrier protein + CO2 | cytosol | 2.3.1.41 | SAG0360_RS119570 and (SAG0360_RS119595 or SAG0360_RS119120) | -
3OAR60: 3-oxoacyl-[acyl-carrier-protein] reductase (n-C6:0) | 3-Oxohexanoyl-[acyl-carrier protein] + H+ + NADPH <=> (R)-3-Hydroxyhexanoyl-[acyl-carrier protein] + NADP+ | cytosol | 1.1.1.100 | SAG0360_RS119590 or SAG0360_RS119155 | -
3HAD60: 3-hydroxyacyl-[acyl-carrier-protein] dehydratase (n-C6:0) | (R)-3-Hydroxyhexanoyl-[acyl-carrier protein] => H2O + trans-Hex-2-enoyl-[acyl-carrier protein] | cytosol | 4.2.1.59 | - | -
EAR60x: enoyl-[acyl-carrier-protein] reductase (NADH) (n-C6:0) | H+ + NADH + trans-Hex-2-enoyl-[acyl-carrier protein] => Hexanoyl-ACP (n-C6:0ACP) + NAD+ | cytosol | 1.3.1.9 | - | -
3OAS80: 3-oxoacyl-[acyl-carrier-protein] synthase (n-C8:0) | H+ + Hexanoyl-ACP (n-C6:0ACP) + Malonyl-[acyl-carrier protein] => 3-Oxooctanoyl-[acyl-carrier protein] + acyl carrier protein + CO2 | cytosol | 2.3.1.41 | SAG0360_RS119570 and (SAG0360_RS119595 or SAG0360_RS119120) | -
3OAR80: 3-oxoacyl-[acyl-carrier-protein] reductase (n-C8:0) | 3-Oxooctanoyl-[acyl-carrier protein] + H+ + NADPH <=> (R)-3-Hydroxyoctanoyl-[acyl-carrier protein] + NADP+ | cytosol | 1.1.1.100 | SAG0360_RS119590 or SAG0360_RS119155 | -
3HAD80: 3-hydroxyacyl-[acyl-carrier-protein] dehydratase (n-C8:0) | (R)-3-Hydroxyoctanoyl-[acyl-carrier protein] => H2O + trans-Oct-2-enoyl-[acyl-carrier protein] | cytosol | 4.2.1.59 | - | -
EAR80x: enoyl-[acyl-carrier-protein] reductase (NADH) (n-C8:0) | H+ + NADH + trans-Oct-2-enoyl-[acyl-carrier protein] => NAD+ + Octanoyl-ACP (n-C8:0ACP) | cytosol | 1.3.1.9 | - | -
3OAS100: 3-oxoacyl-[acyl-carrier-protein] synthase (n-C10:0) | H+ + Malonyl-[acyl-carrier protein] + Octanoyl-ACP (n-C8:0ACP) => 3-Oxodecanoyl-[acyl-carrier protein] + acyl carrier protein + CO2 | cytosol | 2.3.1.41 | SAG0360_RS119570 and (SAG0360_RS119595 or SAG0360_RS119120) | -
3OAR100: 3-oxoacyl-[acyl-carrier-protein] reductase (n-C10:0) | 3-Oxodecanoyl-[acyl-carrier protein] + H+ + NADPH <=> (R)-3-Hydroxydecanoyl-[acyl-carrier protein] + NADP+ | cytosol | 1.1.1.100 | SAG0360_RS119155 or SAG0360_RS119590 | -
3HAD100: 3-hydroxyacyl-[acyl-carrier-protein] dehydratase (n-C10:0) | (R)-3-Hydroxydecanoyl-[acyl-carrier protein] => H2O + trans-Dec-2-enoyl-[acyl-carrier protein] | cytosol | 4.2.1.59 | - | -
EAR100x: enoyl-[acyl-carrier-protein] reductase (NADH) (n-C10:0) | H+ + NADH + trans-Dec-2-enoyl-[acyl-carrier protein] => Decanoyl-ACP (n-C10:0ACP) + NAD+ | cytosol | 1.3.1.9 | - | -
3OAS120: 3-oxoacyl-[acyl-carrier-protein] synthase (n-C12:0) | Decanoyl-ACP (n-C10:0ACP) + H+ + Malonyl-[acyl-carrier protein] => 3-Oxododecanoyl-[acyl-carrier protein] + acyl carrier protein + CO2 | cytosol | 2.3.1.41 | (SAG0360_RS119595 or SAG0360_RS119120) and SAG0360_RS119570 | -
3OAR120: 3-oxoacyl-[acyl-carrier-protein] reductase (n-C12:0) | 3-Oxododecanoyl-[acyl-carrier protein] + H+ + NADPH <=> (R)-3-Hydroxydodecanoyl-[acyl-carrier protein] + NADP+ | cytosol | 1.1.1.100 | SAG0360_RS119590 or SAG0360_RS119155 | -
3HAD120: 3-hydroxyacyl-[acyl-carrier-protein] dehydratase (n-C12:0) | (R)-3-Hydroxydodecanoyl-[acyl-carrier protein] => H2O + trans-Dodec-2-enoyl-[acyl-carrier protein] | cytosol | 4.2.1.59 | - | -
EAR120x: enoyl-[acyl-carrier-protein] reductase (NADH) (n-C12:0) | H+ + NADH + trans-Dodec-2-enoyl-[acyl-carrier protein] => Dodecanoyl-ACP (n-C12:0ACP) + NAD+ | cytosol | 1.3.1.9 | - | -
3OAS140: 3-oxoacyl-[acyl-carrier-protein] synthase (n-C14:0) | Dodecanoyl-ACP (n-C12:0ACP) + H+ + Malonyl-[acyl-carrier protein] => 3-Oxotetradecanoyl-[acyl-carrier protein] + acyl carrier protein + CO2 | cytosol | 2.3.1.41 | SAG0360_RS119570 and (SAG0360_RS119120 or SAG0360_RS119595) | -
3OAR140: 3-oxoacyl-[acyl-carrier-protein] reductase (n-C14:0) | 3-Oxotetradecanoyl-[acyl-carrier protein] + H+ + NADPH <=> (R)-3-Hydroxytetradecanoyl-[acyl-carrier protein] + NADP+ | cytosol | 1.1.1.100 | SAG0360_RS119590 or SAG0360_RS119155 | -
3HAD140: 3-hydroxyacyl-[acyl-carrier-protein] dehydratase (n-C14:0) | (R)-3-Hydroxytetradecanoyl-[acyl-carrier protein] => H2O + trans-Tetradec-2-enoyl-[acyl-carrier protein] | cytosol | 4.2.1.59 | - | -
EAR140x: enoyl-[acyl-carrier-protein] reductase (NADH) (n-C14:0) | H+ + NADH + trans-Tetradec-2-enoyl-[acyl-carrier protein] => Myristoyl-ACP (n-C14:0ACP) + NAD+ | cytosol | 1.3.1.9 | - | -
3OAS160: 3-oxoacyl-[acyl-carrier-protein] synthase (n-C16:0) | H+ + Malonyl-[acyl-carrier protein] + Myristoyl-ACP (n-C14:0ACP) => 3-Oxohexadecanoyl-[acyl-carrier protein] + acyl carrier protein + CO2 | cytosol | 2.3.1.41 | SAG0360_RS119570 and (SAG0360_RS119595 or SAG0360_RS119120) | -
3OAR160: 3-oxoacyl-[acyl-carrier-protein] reductase (n-C16:0) | 3-Oxohexadecanoyl-[acyl-carrier protein] + H+ + NADPH <=> R-3-hydroxypalmitoyl-[acyl-carrier protein] + NADP+ | cytosol | 1.1.1.100 | SAG0360_RS119155 or SAG0360_RS119590 | -
3HAD160: 3-hydroxyacyl-[acyl-carrier-protein] dehydratase (n-C16:0) | R-3-hydroxypalmitoyl-[acyl-carrier protein] => H2O + trans-Hexadec-2-enoyl-[acyl-carrier protein] | cytosol | 4.2.1.59 | - | -
EAR160x: enoyl-[acyl-carrier-protein] reductase (NADH) (n-C16:0) | H+ + NADH + trans-Hexadec-2-enoyl-[acyl-carrier protein] => NAD+ + Palmitoyl-ACP (n-C16:0ACP) | cytosol | 1.3.1.9 | - | -
3OAS180: 3-oxoacyl-[acyl-carrier-protein] synthase (n-C18:0) | H+ + Malonyl-[acyl-carrier protein] + Palmitoyl-ACP (n-C16:0ACP) => 3-Oxooctadecanoyl-[acyl-carrier protein] + acyl carrier protein + CO2 | cytosol | 2.3.1.41 | SAG0360_RS119570 and (SAG0360_RS119595 or SAG0360_RS119120) | -
3OAR180: 3-oxoacyl-[acyl-carrier-protein] reductase (n-C18:0) | 3-Oxooctadecanoyl-[acyl-carrier protein] + H+ + NADPH <=> (R)-3-Hydroxyoctadecanoyl-[acyl-carrier protein] + NADP+ | cytosol | 1.1.1.100 | SAG0360_RS119590 or SAG0360_RS119155 | -
3HAD180: 3-hydroxyacyl-[acyl-carrier-protein] dehydratase (n-C18:0) | (R)-3-Hydroxyoctadecanoyl-[acyl-carrier protein] => H2O + trans-octadec-2-enoyl-[acyl-carrier protein] | cytosol | 4.2.1.59 | - | -
EAR180x: enoyl-[acyl-carrier-protein] reductase (NADH) (n-C18:0) | H+ + NADH + trans-octadec-2-enoyl-[acyl-carrier protein] => NAD+ + Octadecanoyl-ACP (n-C18:0ACP) | cytosol | 1.3.1.9 | - | -